One subsystem of iNF517_standlized (Lactobacillus_reuteri_MM41A_GEM), a genome-scale metabolic model of Lactococcus cremoris subsp. cremoris MG1363: 5 reactions and 7 genes.
The model file names no subsystems; reactions are grouped by the subsystem or pathway that their identifiers have in BiGG, VMH, KEGG or MetaCyc, so a group may be only a fragment of its pathway.

reaction | equation | compartment | EC | gene rule | PMID
Phosphoglycerate dehydrogenase | 3-Phospho-D-glycerate + NAD+ -> 3-Phosphohydroxypyruvate + H+ + NADH | cytosol | 1.1.1.95 | LLMG_RS02945 or LLMG_RS11240 | -
Phosphoserine transaminase | 3-Phosphohydroxypyruvate + L-Glutamate -> 2-Oxoglutarate + O-Phospho-L-serine | cytosol | 2.6.1.52 | LLMG_RS02940 | -
Phosphoserine phosphatase (L-serine) | H2O + O-Phospho-L-serine -> Phosphate + L-Serine | cytosol | 3.1.3.3 | LLMG_RS02950 | -
Glycine hydroxymethyltransferase, reversible | L-Serine + 5,6,7,8-Tetrahydrofolate <-> Glycine + H2O + 5,10-Methylenetetrahydrofolate | cytosol | 2.1.2.1 | LLMG_RS02930 | -
L-serine deaminase | L-Serine -> Ammonium + Pyruvate | cytosol | 4.3.1.15, 4.3.1.17, 4.3.1.19 | LLMG_RS08705 and LLMG_RS08710 | -

Subsystem: Glycine and Serine Metabolism